Phenylalanine metabolism in Thermococcus sp. (strain CGMCC 1.5172 / 4557)
Subsystem of Path2Models BMID000000140922, a genome-scale metabolic model of Thermococcus sp. (strain CGMCC 1.5172 / 4557). It holds 5 reactions and 5 genes.
The model assigns no subsystems; reactions are grouped by the KEGG pathway of their KEGG reaction, so a group may be only a fragment of its pathway. Arrows are two-way because the pipeline did not curate directions.

reaction | equation | compartment | EC | gene rule | PMID
MNXR4073_i: Phenylacetate:CoA ligase | diphosphate(3-) + AMP + phenylacetyl-CoA(4-) <=> CoA + ATP + phenylacetate | intracellular | 6.2.1.-, 6.2.1.30 | GQS_RS01415 | -
MNXR32168_i: L-Phenylalanine:2-oxoglutarate aminotransferase | 2-oxoglutarate + L-phenylalanine <=> keto-phenylpyruvate + L-glutamate | intracellular | 2.6.1.1, 2.6.1.24, 2.6.1.42, 2.6.1.5, 2.6.1.57, 2.6.1.58, 2.6.1.60, 2.6.1.7, 2.6.1.9 | GQS_RS01500 or GQS_RS09390 or MetaCyc_GHEX_453_MONOMER or MetaCyc_GHEX_1906_MONOMER | -
MNXR7121_i: L-phenylalanine:NAD+ oxidoreductase (deaminating) | H2O + NAD(+) + L-phenylalanine <=> H(+) + NADH(2-) + NH4(+) + keto-phenylpyruvate | intracellular | 1.4.1.20, 1.4.1.9 | GQS_RS01500 or GQS_RS09390 | -
MNXR10200_i: L-Phenylalanine:oxygen oxidoreductase (deaminating) | H2O + dioxygen + L-phenylalanine <=> NH4(+) + keto-phenylpyruvate + hydrogen peroxide | intracellular | 1.4.3.2 | GQS_RS01500 or GQS_RS09390 | -
MNXR8072_i: L-phenylalanine:pyruvate aminotransferase | pyruvate + L-phenylalanine <=> keto-phenylpyruvate + L-alanine zwitterion | intracellular | 2.6.1.58 | GQS_RS01500 or GQS_RS09390 | -

Genes: GQS_RS01415, GQS_RS01500, GQS_RS09390, MetaCyc_GHEX_453_MONOMER, MetaCyc_GHEX_1906_MONOMER